# Cardiolipin Biosynthesis CL(10:0/15:0/i-15:0/23:0) (SMP0178017)

Organism: Homo sapiens
Category: Metabolite Pathway / Metabolic

## Summary
Cardiolipin (CL) is an important component of the inner mitochondrial membrane where it constitutes about 20% of the total lipid composition. It is essential for the optimal function of numerous enzymes that are involved in mitochondrial energy metabolism (Wikipedia). Cardiolipin biosynthesis occurs mainly in the mitochondria, but there also exists an alternative synthesis route for CDP-diacylglycerol that takes place in the endoplasmic reticulum. This second route may supplement this pathway. All membrane-localized enzymes are coloured dark green in the image. First, dihydroxyacetone phosphate (or glycerone phosphate) from glycolysis is used by the cytosolic enzyme glycerol-3-phosphate dehydrogenase [NAD(+)] to synthesize sn-glycerol 3-phosphate. Second, the mitochondrial outer membrane enzyme glycerol-3-phosphate acyltransferase esterifies an acyl-group to the sn-1 position of sn-glycerol 3-phosphate to form 1-acyl-sn-glycerol 3-phosphate (lysophosphatidic acid or LPA). Third, the enzyme 1-acyl-sn-glycerol-3-phosphate acyltransferase converts LPA into phosphatidic acid (PA or 1,2-diacyl-sn-glycerol 3-phosphate) by esterifying an acyl-group to the sn-2 position of the glycerol backbone. PA is then transferred to the inner mitochondrial membrane to continue cardiolipin synthesis. Fourth, magnesium-dependent phosphatidate cytidylyltransferase catalyzes the conversion of PA into CDP-diacylglycerol. Fifth, CDP-diacylglycerol--glycerol-3-phosphate 3-phosphatidyltransferase synthesizes phosphatidylglycerophosphate (PGP). Sixth, phosphatidylglycerophosphatase and protein-tyrosine phosphatase dephosphorylates PGP to form phosphatidylglycerol (PG). Last, cardiolipin synthase catalyzes the synthesis of cardiolipin by transferring a phosphatidyl group from a second CDP-diacylglycerol to PG. It requires a divalent metal cation cofactor.

## Proteins
Glycerol-3-phosphate dehydrogenase [NAD(+)], cytoplasmic (GPD1, P21695); 1-Acyl-sn-glycerol-3-phosphate acyltransferase epsilon (AGPAT5, Q9NUQ2); Phosphatidate cytidylyltransferase 2 (CDS2, O95674); CDP-diacylglycerol--glycerol-3-phosphate 3-phosphatidyltransferase, mitochondrial (PGS1, Q32NB8); Phosphatidylglycerophosphatase and protein-tyrosine phosphatase 1 (PTPMT1, Q8WUK0); Cardiolipin synthase (CRLS1, Q9UJA2); Glycerol-3-phosphate acyltransferase

## Genes in the diagram
GPAM

## Metabolites
CDP-DG(10:0/15:0); Coenzyme A; Cytidine monophosphate; Cytidine triphosphate; Decanoyl-CoA; Dihydroxyacetone phosphate; Glycerol 3-phosphate; Hydrogen Ion; LysoPA(10:0/0:0); NAD; NADH; PA(10:0/15:0); Pentadecanoyl-CoA; PG(16:0/16:0); PGP(10:0/15:0); Phosphate; Pyrophosphate; Water

## Reactions among these elements
1. Dihydroxyacetone phosphate + NADH => Glycerol 3-phosphate + NAD; catalyst: Glycerol-3-phosphate dehydrogenase [NAD(+)], cytoplasmic (GPD1)
2. Decanoyl-CoA + Glycerol 3-phosphate => Coenzyme A + LysoPA(10:0/0:0); catalyst: Glycerol-3-phosphate acyltransferase (GPAM), glycerol-3-phosphate acyltransferase
3. LysoPA(10:0/0:0) + Pentadecanoyl-CoA => Coenzyme A + PA(10:0/15:0); catalyst: 1-Acyl-sn-glycerol-3-phosphate acyltransferase epsilon

## References
PMID 16678169, PMID 21173190, PMID 22409430, PMID 16460752, PMID 24549054, PMID 7772607, PMID 14702039, PMID 17974005